Path2Models BMID000000140473: Fatty acid degradation
Organism: Alicycliphilus denitrificans (strain JCM 14587 / BC)
33 reactions and 97 genes.
The model assigns no subsystems; reactions are grouped by the KEGG pathway of their KEGG reaction, so a group may be only a fragment of its pathway. Arrows are two-way because the pipeline did not curate directions.

- H(+) + crotonoyl-CoA(4-) + FADH2 <-> H(+) + butanoyl-CoA + FAD in the intracellular. Butanoyl-CoA:oxygen 2-oxidoreductase (EC 1.3.3.6, 1.3.8.1, 1.3.8.7, 1.3.99.-, 1.3.99.2, 1.3.99.3), encoded by Alide_1568 or Alide_0119 or Alide_0138 or Alide_0162 or Alide_0188 or Alide_0367 or Alide_1776 or Alide_2404 or Alide_2901 or Alide_2930 or Alide_3700.
- CoA + 3-oxohexanoyl-CoA <-> acetyl-CoA(4-) + butanoyl-CoA in the intracellular. butanoyl-CoA:acetyl-CoA C-butanoyltransferase (EC 2.3.1.155, 2.3.1.16, 2.3.1.9), encoded by Alide_0140 or Alide_0168 or Alide_1564 or Alide_1599 or Alide_2185 or Alide_2262 or Alide_2635 or Alide_2705 or Alide_2936 or Alide_3281 or Alide_3761 or Alide_3830 or Alide_3913 or Alide_0678.
- CoA + 3-oxooctanoyl-CoA <-> acetyl-CoA(4-) + hexanoyl-CoA in the intracellular. Hexanoyl-CoA:acetyl-CoA C-acyltransferase (EC 2.3.1.155, 2.3.1.16, 2.3.1.9), encoded by Alide_0678.
- CoA + 3-oxodecanoyl-CoA <-> acetyl-CoA(4-) + octanoyl-CoA(4-) in the intracellular. Octanoyl-CoA:acetyl-CoA C-acyltransferase (EC 2.3.1.155, 2.3.1.16, 2.3.1.9), encoded by Alide_0678.
- CoA + 3-oxolauroyl-CoA <-> acetyl-CoA(4-) + decanoyl-CoA in the intracellular. Decanoyl-CoA:acetyl-CoA C-acyltransferase (EC 2.3.1.155, 2.3.1.16, 2.3.1.9), encoded by Alide_0678.
- CoA + 3-oxotetradecanoyl-CoA <-> acetyl-CoA(4-) + lauroyl-CoA(4-) in the intracellular. Lauroyl-CoA:acetyl-CoA C-acyltransferase (EC 2.3.1.155, 2.3.1.16, 2.3.1.9), encoded by Alide_0678.
- CoA + 3-oxopalmitoyl-CoA(4-) <-> acetyl-CoA(4-) + myristoyl-CoA(4-) in the intracellular. myristoyl-CoA:acetylCoA C-myristoyltransferase (EC 2.3.1.155, 2.3.1.16, 2.3.1.9), encoded by Alide_0678.
- CoA + acetoacetyl-CoA(4-) <-> 2 acetyl-CoA(4-) in the intracellular. Acetyl-CoA:acetyl-CoA C-acetyltransferase (EC 2.3.1.16, 2.3.1.9), encoded by Alide_0140 or Alide_0168 or Alide_1564 or Alide_1599 or Alide_2185 or Alide_2262 or Alide_2635 or Alide_2705 or Alide_2936 or Alide_3281 or Alide_3761 or Alide_3830 or Alide_3913.
- H(+) + myristoyl-CoA(4-) + FAD <-> H(+) + FADH2 + trans-tetradec-2-enoyl-CoA in the intracellular. Tetradecanoyl-CoA:(acceptor) 2,3-oxidoreductase (EC 1.3.3.6, 1.3.8.7, 1.3.8.8, 1.3.8.9, 1.3.99.-, 1.3.99.13, 1.3.99.3), encoded by Alide_0119 or Alide_0138 or Alide_0162 or Alide_0188 or Alide_0367 or Alide_1776 or Alide_2404 or Alide_2901 or Alide_2930 or Alide_3700.
- H2O + trans-tetradec-2-enoyl-CoA <-> (S)-3-hydroxytetradecanoyl-CoA in the intracellular. (S)-3-Hydroxytetradecanoyl-CoA hydro-lyase (EC 4.2.1.17, 4.2.1.74), encoded by Alide_0027 or Alide_2911 or Alide_3652.
- H(+) + NADH(2-) + 3-oxotetradecanoyl-CoA <-> (S)-3-hydroxytetradecanoyl-CoA + NAD(+) in the intracellular. (S)-3-Hydroxytetradecanoyl-CoA:NAD+ oxidoreductase (EC 1.1.1.211, 1.1.1.35), encoded by Alide_0677 or Alide_1563 or Alide_3290 or Alide_3762.
- H(+) + NADH(2-) + acetoacetyl-CoA(4-) <-> (S)-3-hydroxybutanoyl-CoA(4-) + NAD(+) in the intracellular. (S)-3-Hydroxybutanoyl-CoA:NAD+ oxidoreductase (EC 1.1.1.157, 1.1.1.211, 1.1.1.35), encoded by Alide_0677 or Alide_1563 or Alide_3290 or Alide_3762 or Alide_0560 or Alide_1780.
- H2O + crotonoyl-CoA(4-) <-> (S)-3-hydroxybutanoyl-CoA(4-) in the intracellular. (S)-3-Hydroxybutanoyl-CoA hydro-lyase (EC 4.2.1.-, 4.2.1.116, 4.2.1.17, 4.2.1.55), encoded by Alide_0027 or Alide_2911 or Alide_3652 or MetaCyc_GHGY_6_MONOMER or MetaCyc_GHGY_27_MONOMER or MetaCyc_GHGY_94_MONOMER or MetaCyc_GHGY_166_MONOMER or MetaCyc_GHGY_191_MONOMER or MetaCyc_GHGY_686_MONOMER or MetaCyc_GHGY_1315_MONOMER or MetaCyc_GHGY_1804_MONOMER or MetaCyc_GHGY_1975_MONOMER or MetaCyc_GHGY_2355_MONOMER or MetaCyc_GHGY_2396_MONOMER or MetaCyc_GHGY_2442_MONOMER or MetaCyc_GHGY_2921_MONOMER or MetaCyc_GHGY_2928_MONOMER or MetaCyc_GHGY_2952_MONOMER or MetaCyc_GHGY_2992_MONOMER or MetaCyc_GHGY_3017_MONOMER or MetaCyc_GHGY_3334_MONOMER or MetaCyc_GHGY_3339_MONOMER or MetaCyc_GHGY_3346_MONOMER or MetaCyc_GHGY_3384_MONOMER or MetaCyc_GHGY_3577_MONOMER or MetaCyc_GHGY_3705_MONOMER or MetaCyc_GHGY_3813_MONOMER or MetaCyc_GHGY_3853_MONOMER or MetaCyc_GHGY_3973_MONOMER or MetaCyc_GHGY_4226_MONOMER.
- H(+) + NADH(2-) + 3-oxohexanoyl-CoA <-> (S)-3-hydroxyhexanoyl-CoA + NAD(+) in the intracellular. (S)-hydroxyhexanoyl-CoA:NAD+ oxidoreductase (EC 1.1.1.211, 1.1.1.35), encoded by Alide_0677 or Alide_1563 or Alide_3290 or Alide_3762.
- H2O + trans-hex-2-enoyl-CoA <-> (S)-3-hydroxyhexanoyl-CoA in the intracellular. (S)-Hydroxyhexanoyl-CoA hydro-lyase (EC 4.2.1.-, 4.2.1.17, 4.2.1.74), encoded by Alide_0027 or Alide_2911 or Alide_3652.
- H(+) + NADH(2-) + 3-oxooctanoyl-CoA <-> (S)-3-hydroxyoctanoyl-CoA + NAD(+) in the intracellular. (S)-hydroxyoctanoyl-CoA:NAD+ oxidoreductase (EC 1.1.1.211, 1.1.1.35), encoded by Alide_0677 or Alide_1563 or Alide_3290 or Alide_3762.
- H2O + trans-oct-2-enoyl-CoA <-> (S)-3-hydroxyoctanoyl-CoA in the intracellular. (S)-Hydroxyoctanoyl-CoA hydro-lyase (EC 4.2.1.17, 4.2.1.74), encoded by Alide_0027 or Alide_2911 or Alide_3652.
- H(+) + NADH(2-) + 3-oxodecanoyl-CoA <-> (S)-3-hydroxydecanoyl-CoA + NAD(+) in the intracellular. (S)-hydroxydecanoyl-CoA:NAD+ oxidoreductase (EC 1.1.1.211, 1.1.1.35), encoded by Alide_0677 or Alide_1563 or Alide_3290 or Alide_3762.
- H2O + trans-dec-2-enoyl-CoA <-> (S)-3-hydroxydecanoyl-CoA in the intracellular. (S)-Hydroxydecanoyl-CoA hydro-lyase (EC 4.2.1.17, 4.2.1.74), encoded by Alide_0027 or Alide_2911 or Alide_3652 or MetaCyc_GHGY_6_MONOMER or MetaCyc_GHGY_27_MONOMER or MetaCyc_GHGY_94_MONOMER or MetaCyc_GHGY_166_MONOMER or MetaCyc_GHGY_191_MONOMER or MetaCyc_GHGY_686_MONOMER or MetaCyc_GHGY_1315_MONOMER or MetaCyc_GHGY_1804_MONOMER or MetaCyc_GHGY_1975_MONOMER or MetaCyc_GHGY_2355_MONOMER or MetaCyc_GHGY_2396_MONOMER or MetaCyc_GHGY_2442_MONOMER or MetaCyc_GHGY_2921_MONOMER or MetaCyc_GHGY_2928_MONOMER or MetaCyc_GHGY_2952_MONOMER or MetaCyc_GHGY_2992_MONOMER or MetaCyc_GHGY_3017_MONOMER or MetaCyc_GHGY_3334_MONOMER or MetaCyc_GHGY_3339_MONOMER or MetaCyc_GHGY_3346_MONOMER or MetaCyc_GHGY_3384_MONOMER or MetaCyc_GHGY_3577_MONOMER or MetaCyc_GHGY_3705_MONOMER or MetaCyc_GHGY_3813_MONOMER or MetaCyc_GHGY_3853_MONOMER or MetaCyc_GHGY_3973_MONOMER or MetaCyc_GHGY_4226_MONOMER.
- H(+) + NADH(2-) + 3-oxolauroyl-CoA <-> (S)-3-hydroxylauroyl-CoA + NAD(+) in the intracellular. (S)-3-hydroxydodecanoyl-CoA:NAD+ oxidoreductase (EC 1.1.1.211, 1.1.1.35), encoded by Alide_0677 or Alide_1563 or Alide_3290 or Alide_3762.
- H2O + trans-dodec-2-enoyl-CoA(4-) <-> (S)-3-hydroxylauroyl-CoA in the intracellular. (S)-3-Hydroxydodecanoyl-CoA hydro-lyase (EC 4.2.1.17, 4.2.1.74), encoded by Alide_0027 or Alide_2911 or Alide_3652.
- H(+) + NADH(2-) + aldehyde <-> NAD(+) + a primary alcohol in the intracellular. primary_alcohol:NAD+ oxidoreductase (EC 1.1.1.1, 1.1.1.71), encoded by Alide_2351 or Alide_2853 or Alide_3464 or Alide_3949 or MetaCyc_GHGY_171_MONOMER or MetaCyc_GHGY_1136_MONOMER or MetaCyc_GHGY_1176_MONOMER or MetaCyc_GHGY_1918_MONOMER or MetaCyc_GHGY_2357_MONOMER or MetaCyc_GHGY_2959_MONOMER or MetaCyc_GHGY_4008_MONOMER or MetaCyc_GHGY_4267_MONOMER.
- H2O + aldehyde + NAD(+) <-> 2 H(+) + NADH(2-) + fatty acid anion in the intracellular. Aldehyde:NAD+ oxidoreductase (EC 1.2.1.3, 1.2.1.5), encoded by Alide_1746 or Alide_2573 or Alide_2913 or Alide_3119 or Alide_4113 or Alide_4220 or MetaCyc_GHGY_272_MONOMER or MetaCyc_GHGY_356_MONOMER or MetaCyc_GHGY_1121_MONOMER or MetaCyc_GHGY_1771_MONOMER or MetaCyc_GHGY_2609_MONOMER or MetaCyc_GHGY_2953_MONOMER or MetaCyc_GHGY_2954_MONOMER or MetaCyc_GHGY_2958_MONOMER or MetaCyc_GHGY_2988_MONOMER or MetaCyc_GHGY_3168_MONOMER or MetaCyc_GHGY_3307_MONOMER or MetaCyc_GHGY_4178_MONOMER.
- H2O + aldehyde + an oxidized electron acceptor <-> H(+) + AH2 + fatty acid anion in the intracellular. aldehyde:acceptor oxidoreductase (EC 1.2.99.3, 1.2.99.6, 1.2.99.7), encoded by MetaCyc_GHGY_2004_MONOMER.
- H(+) + NADH(2-) + 3-oxopalmitoyl-CoA(4-) <-> NAD(+) + (S)-3-hydroxypalmitoyl-CoA in the intracellular. (S)-3-Hydroxyhexadecanoyl-CoA:NAD+ oxidoreductase (EC 1.1.1.211, 1.1.1.35), encoded by Alide_0677 or Alide_1563 or Alide_3290 or Alide_3762.
- H2O + (E)-hexadec-2-enoyl-CoA <-> (S)-3-hydroxypalmitoyl-CoA in the intracellular. (S)-3-Hydroxyhexadecanoyl-CoA hydro-lyase (EC 4.2.1.17, 4.2.1.74), encoded by Alide_0027 or Alide_2911 or Alide_3652.
- H(+) + lauroyl-CoA(4-) + FAD <-> H(+) + FADH2 + trans-dodec-2-enoyl-CoA(4-) in the intracellular. Lauroyl-CoA:(acceptor) 2,3-oxidoreductase (EC 1.3.3.6, 1.3.8.7, 1.3.8.8, 1.3.99.-, 1.3.99.13, 1.3.99.3), encoded by Alide_0119 or Alide_0138 or Alide_0162 or Alide_0188 or Alide_0367 or Alide_1776 or Alide_2404 or Alide_2901 or Alide_2930 or Alide_3700.
- H(+) + FADH2 + trans-dec-2-enoyl-CoA <-> H(+) + decanoyl-CoA + FAD in the intracellular. Decanoyl-CoA:(acceptor) 2,3-oxidoreductase (EC 1.3.3.6, 1.3.8.7, 1.3.8.8, 1.3.99.-, 1.3.99.13, 1.3.99.3), encoded by Alide_0119 or Alide_0138 or Alide_0162 or Alide_0188 or Alide_0367 or Alide_1776 or Alide_2404 or Alide_2901 or Alide_2930 or Alide_3700.
- H(+) + octanoyl-CoA(4-) + FAD <-> H(+) + FADH2 + trans-oct-2-enoyl-CoA in the intracellular. Octanoyl-CoA:oxygen 2-oxidoreductase (EC 1.3.3.6, 1.3.8.7, 1.3.8.8, 1.3.99.-, 1.3.99.13, 1.3.99.3), encoded by Alide_0119 or Alide_0138 or Alide_0162 or Alide_0188 or Alide_0367 or Alide_1776 or Alide_2404 or Alide_2901 or Alide_2930 or Alide_3700.
- H(+) + FADH2 + trans-hex-2-enoyl-CoA <-> H(+) + hexanoyl-CoA + FAD in the intracellular. Hexanoyl-CoA:(acceptor) 2,3-oxidoreductase (EC 1.3.3.6, 1.3.8.1, 1.3.8.7, 1.3.8.8, 1.3.99.-, 1.3.99.13, 1.3.99.2, 1.3.99.3), encoded by Alide_1568 or Alide_0119 or Alide_0138 or Alide_0162 or Alide_0188 or Alide_0367 or Alide_1776 or Alide_2404 or Alide_2901 or Alide_2930 or Alide_3700.
- H(+) + CO(2) + crotonoyl-CoA(4-) + FADH2 <-> 2 H(+) + glutaryl-CoA(5-) + FAD in the intracellular. Glutaryl-CoA:(acceptor) 2,3-oxidoreductase (decarboxylating) (EC 1.3.8.6, 1.3.99.7), encoded by Alide_1421.
- H(+) + palmitoyl-CoA + FAD <-> H(+) + FADH2 + (E)-hexadec-2-enoyl-CoA in the intracellular. Palmitoyl-CoA:oxygen 2-oxidoreductase (EC 1.3.3.6, 1.3.8.7, 1.3.8.8, 1.3.8.9, 1.3.99.-, 1.3.99.13, 1.3.99.3), encoded by Alide_0119 or Alide_0138 or Alide_0162 or Alide_0188 or Alide_0367 or Alide_1776 or Alide_2404 or Alide_2901 or Alide_2930 or Alide_3700.
- diphosphate(3-) + AMP + palmitoyl-CoA <-> palmitate + CoA + ATP in the intracellular. Palmitate:CoA ligase (AMP-forming) (EC 6.2.1.12, 6.2.1.3), encoded by Alide_0546 or Alide_2281 or Alide_4154 or MetaCyc_GHGY_773_MONOMER.

Genes: Alide_1568, Alide_0119, Alide_0138, Alide_0162, Alide_0188, Alide_0367, Alide_1776, Alide_2404, Alide_2901, Alide_2930, Alide_3700, Alide_0677, Alide_1563, Alide_3290, Alide_3762, Alide_0560, Alide_1780, Alide_0027, Alide_2911, Alide_3652, MetaCyc_GHGY_6_MONOMER, MetaCyc_GHGY_27_MONOMER, MetaCyc_GHGY_94_MONOMER, MetaCyc_GHGY_166_MONOMER, MetaCyc_GHGY_191_MONOMER, MetaCyc_GHGY_686_MONOMER, MetaCyc_GHGY_1315_MONOMER, MetaCyc_GHGY_1804_MONOMER, MetaCyc_GHGY_1975_MONOMER, MetaCyc_GHGY_2355_MONOMER, MetaCyc_GHGY_2396_MONOMER, MetaCyc_GHGY_2442_MONOMER, MetaCyc_GHGY_2921_MONOMER, MetaCyc_GHGY_2928_MONOMER, MetaCyc_GHGY_2952_MONOMER, MetaCyc_GHGY_2992_MONOMER, MetaCyc_GHGY_3017_MONOMER, MetaCyc_GHGY_3334_MONOMER, MetaCyc_GHGY_3339_MONOMER, MetaCyc_GHGY_3346_MONOMER, MetaCyc_GHGY_3384_MONOMER, MetaCyc_GHGY_3577_MONOMER, MetaCyc_GHGY_3705_MONOMER, MetaCyc_GHGY_3813_MONOMER, MetaCyc_GHGY_3853_MONOMER, MetaCyc_GHGY_3973_MONOMER, MetaCyc_GHGY_4226_MONOMER, Alide_0140, Alide_0168, Alide_1564, Alide_1599, Alide_2185, Alide_2262, Alide_2635, Alide_2705, Alide_2936, Alide_3281, Alide_3761, Alide_3830, Alide_3913, Alide_0678, Alide_2351, Alide_2853, Alide_3464, Alide_3949, MetaCyc_GHGY_171_MONOMER, MetaCyc_GHGY_1136_MONOMER, MetaCyc_GHGY_1176_MONOMER, MetaCyc_GHGY_1918_MONOMER, MetaCyc_GHGY_2357_MONOMER, MetaCyc_GHGY_2959_MONOMER, MetaCyc_GHGY_4008_MONOMER, MetaCyc_GHGY_4267_MONOMER, Alide_1421, Alide_1746, Alide_2573, Alide_2913, Alide_3119, Alide_4113, Alide_4220, MetaCyc_GHGY_272_MONOMER, MetaCyc_GHGY_356_MONOMER, MetaCyc_GHGY_1121_MONOMER, MetaCyc_GHGY_1771_MONOMER, MetaCyc_GHGY_2609_MONOMER, MetaCyc_GHGY_2953_MONOMER, MetaCyc_GHGY_2954_MONOMER, MetaCyc_GHGY_2958_MONOMER, MetaCyc_GHGY_2988_MONOMER, MetaCyc_GHGY_3168_MONOMER, MetaCyc_GHGY_3307_MONOMER, MetaCyc_GHGY_4178_MONOMER, Alide_0546, Alide_2281, Alide_4154, MetaCyc_GHGY_773_MONOMER, MetaCyc_GHGY_2004_MONOMER